Organism: Bos taurus
Category: Metabolic
Propagated by homology from PW020903

Reactions among these elements
1. Dihydroxyacetone phosphate + NADH => Glycerol 3-phosphate + NAD; enzyme: Glycerol-3-phosphate dehydrogenase [NAD(+)], cytoplasmic (GPD1)
2. Docosanoyl-CoA + Glycerol 3-phosphate => Coenzyme A + LysoPA(22:0/0:0); enzyme: Glycerol-3-phosphate acyltransferase (GNPAT)
3. LysoPA(22:0/0:0) + Clupanodonoyl-CoA => Coenzyme A + PA(22:0/22:5(7Z,10Z,13Z,16Z,19Z)); enzyme: 1-Acyl-sn-glycerol-3-phosphate acyltransferase (AGPAT1)
4. PA(22:0/22:5(7Z,10Z,13Z,16Z,19Z)) + Water => DG(22:0/22:5(7Z,10Z,13Z,16Z,19Z)/0:0) + Phosphate; enzyme: Phosphatidate phosphatase
5. DG(22:0/22:5(7Z,10Z,13Z,16Z,19Z)/0:0) + Docosanoyl-CoA => TG(22:0/22:5(7Z,10Z,13Z,16Z,19Z)/22:0) + Coenzyme A; enzyme: Diacylglycerol O-acyltransferase

Proteins
Glycerol-3-phosphate dehydrogenase [NAD(+)], cytoplasmic (GPD1, Q5EA88)

Metabolites
Clupanodonoyl-CoA; Coenzyme A; DG(22:0/22:5(7Z,10Z,13Z,16Z,19Z)/0:0); Dihydroxyacetone phosphate; Docosanoyl-CoA; Glycerol 3-phosphate; Hydrogen Ion; LysoPA(22:0/0:0); NAD; NADH; PA(22:0/22:5(7Z,10Z,13Z,16Z,19Z)); Phosphate; TG(22:0/22:5(7Z,10Z,13Z,16Z,19Z)/22:0); Water

Description
A triglyceride (TG, triacylglycerol, TAG, or triacylglyceride) is an ester derived from glycerol and three fatty acids. Triglycerides are the main constituents of body fat in humans and other animals, as well as vegetable fat. They are also present in the blood to enable the bidirectional transference of adipose fat and blood glucose from the liver, and are a major component of human skin oils. (Wikipedia) De novo biosynthesis of triglycerides is also known as the phosphatidic acid pathway, and it is mainly associated with the liver and adipose tissue. All membrane-localized enzymes are coloured dark green in the image. First, dihydroxyacetone phosphate (or glycerone phosphate) from glycolysis is used by the cytosolic enzyme glycerol-3-phosphate dehydrogenase [NAD(+)] to synthesize sn-glycerol 3-phosphate. Second, the mitochondrial outer membrane enzyme glycerol-3-phosphate acyltransferase esterifies an acyl-group to the sn-1 position of sn-glycerol 3-phosphate to form 1-acyl-sn-glycerol 3-phosphate (lysophosphatidic acid or LPA). The next three steps are localized to the endoplasmic reticulum membrane. The enzyme 1-acyl-sn-glycerol-3-phosphate acyltransferase converts LPA into phosphatidic acid (1,2-diacyl-sn-glycerol 3-phosphate) by esterifying an acyl-group to the sn-2 position of the glycerol backbone. Next, magnesium-dependent phosphatidate phosphatase catalyzes the conversion of phosphatidic acid into diacylglycerol. Last, the enzyme diacylglycerol O-acyltransferase synthesizes triacylglycerol from diacylglycerol and a fatty acyl-CoA.

Pathway: De Novo Triacylglycerol Biosynthesis TG(22:0/22:5(7Z,10Z,13Z,16Z,19Z)/22:0) (PW155232)